O-Antigen nucleotide sugar biosynthesis - Francisella tularensis subsp. mediasiatica FSC147
KEGG pathway ftm00541
Organism: Francisella tularensis subsp. mediasiatica FSC147 (Prokaryotes > Bacteria > other Gammaproteobacteria > Francisella)
The steps and any description are KEGG's general ones. This genome's genes are matched to them by orthology.
Class: Metabolism > Glycan biosynthesis and metabolism

UDP-GalNAcA biosynthesis, UDP-GlcNAc => UDP-GalNAcA (module M01036, complete in this genome):
(1) UDP-N-acetyl-alpha-D-glucosamine => UDP-N-acetyl-2-amino-2-deoxy-D-glucuronate. UDP-N-acetyl-alpha-D-glucosamine + 2 NAD+ + H2O <=> UDP-N-acetyl-2-amino-2-deoxy-D-glucuronate + 2 NADH + 2 H+ (R00421, EC 1.1.1.136). Catalysed by UDP-N-acetyl-D-glucosamine/UDP-N-acetyl-D-galactosamine dehydrogenase: wbtE (FTM_1494).
(2) UDP-N-acetyl-2-amino-2-deoxy-D-glucuronate <=> UDP-N-acetyl-D-galactosaminuronic acid (R08706, EC 5.1.3.45). Catalysed by UDP-N-acetylglucosamine/UDP-N-acetyl-alpha-D-glucosaminouronate 4-epimerase: wbtF (FTM_1493).
(3) From the substrate of step 1: UDP-N-acetyl-alpha-D-glucosamine <=> UDP-N-acetyl-D-galactosamine (R00418, EC 5.1.3.7). Catalysed by UDP-N-acetylglucosamine/UDP-N-acetyl-alpha-D-glucosaminouronate 4-epimerase: wbtF.
(4) UDP-N-acetyl-D-galactosamine => UDP-N-acetyl-D-galactosaminuronic acid. UDP-N-acetyl-D-galactosamine + 2 NAD+ + H2O <=> UDP-N-acetyl-D-galactosaminuronic acid + 2 NADH + 2 H+ (R06894, EC 1.1.1.-). Catalysed by UDP-N-acetyl-D-glucosamine/UDP-N-acetyl-D-galactosamine dehydrogenase: wbtE.

dTDP-L-Rha biosynthesis, Glc-1P => dTDP-L-Rha (module M00793, partly present):
(1) D-Glucose 1-phosphate => dTDP-glucose. dTTP + D-Glucose 1-phosphate <=> Diphosphate + dTDP-glucose (R02328, EC 2.7.7.24). Catalysed by glucose-1-phosphate thymidylyltransferase: wbtL (FTM_1485).
(2) dTDP-glucose => dTDP-4-oxo-6-deoxy-D-glucose. dTDP-glucose <=> dTDP-4-oxo-6-deoxy-D-glucose + H2O (R06513, EC 4.2.1.46). Catalysed by dTDP-glucose 4,6-dehydratase: wbtM (FTM_1484).
(3) dTDP-4-oxo-6-deoxy-D-glucose => dTDP-4-dehydro-beta-L-rhamnose. Reaction R06514. No gene is listed for this step.
(4) dTDP-4-dehydro-beta-L-rhamnose => dTDP-L-rhamnose. Reaction R02777. No gene is listed for this step.

Further reactions:
  UDP-N-acetyl-alpha-D-glucosamine => UDP-2-acetamido-4-dehydro-2,6-dideoxyglucose. UDP-N-acetyl-alpha-D-glucosamine <=> UDP-2-acetamido-4-dehydro-2,6-dideoxyglucose + H2O (R10266, EC 4.2.1.135). Catalysed by UDP-N-acetylglucosamine 4,6-dehydratase: wbtA (FTM_1498).
  D-Mannose 1-phosphate <=> GDP-mannose. GTP + D-Mannose 1-phosphate <=> Diphosphate + GDP-mannose (R00885, EC 2.7.7.13). Catalysed by mannose-1-phosphate guanylyltransferase: manC (FTM_1483).
  D-Glucose 1-phosphate <=> UDP-glucose. UTP + D-Glucose 1-phosphate <=> Diphosphate + UDP-glucose (R00289, EC 2.7.7.9). Catalysed by UTP--glucose-1-phosphate uridylyltransferase: galU (FTM_0772).
  N-Acetyl-alpha-D-glucosamine 1-phosphate => UDP-N-acetyl-alpha-D-glucosamine. UTP + N-Acetyl-alpha-D-glucosamine 1-phosphate <=> Diphosphate + UDP-N-acetyl-alpha-D-glucosamine (R00416, EC 2.7.7.23). Catalysed by bifunctional UDP-N-acetylglucosamine pyrophosphorylase / glucosamine-1-phosphate N-acetyltransferase: glmU (FTM_0542).

Other genes on the map:
  galE (FTM_1047): UDP-glucose 4-epimerase [K01784; EC 5.1.3.2]
  manB (FTM_1482): phosphomannomutase [K01840; EC 5.4.2.8]

Modules complete in this genome:
  CMP-KDO biosynthesis, ribulose-5P => CMP-KDO (M00063)
  UDP-GalNAcA biosynthesis, UDP-GlcNAc => UDP-GalNAcA (M01036)
